One subsystem of azospira_genomic (mishakula-group/community_sampling), a genome-scale metabolic model of an organism or community that the file does not name: 11 reactions and 9 genes.
The model file names no subsystems; reactions are grouped by the subsystem or pathway that their identifiers have in BiGG, VMH, KEGG or MetaCyc, so a group may be only a fragment of its pathway.

- ATP0 [oryzae_c] + PRPP0 [oryzae_c] + 0.01 oryzae_ATPPRT_oryzae_c lower bound [fraction_reaction] => PPi0 [oryzae_c] + H+0 [oryzae_c] + Phosphoribosyl-ATP0 [oryzae_c]. 1-(5-phospho-D-ribosyl)-ATP:diphosphate phospho-alpha-D-ribosyl-transferase (EC 2.4.2.17), encoded by oryzae_NC_016616_1_1467441_1468079.
- NAD0 [oryzae_c] + L-Histidinol0 [oryzae_c] + 0.01 oryzae_rxn02159_oryzae_c0_oryzae_c upper bound [fraction_reaction] <=> H+0 [oryzae_c] + NADH0 [oryzae_c] + L-Histidinal0 [oryzae_c] + 0.01 oryzae_rxn02159_oryzae_c0_oryzae_c lower bound [fraction_reaction]. L-Histidinol:NAD+ oxidoreductase (EC 1.1.1.23), encoded by oryzae_NC_016616_1_1468097_1469386.
- H2O0 [oryzae_c] + NAD0 [oryzae_c] + L-Histidinal0 [oryzae_c] + 0.01 oryzae_rxn00863_oryzae_c0_oryzae_c upper bound [fraction_reaction] => 2 H+0 [oryzae_c] + NADH0 [oryzae_c] + L-Histidine0 [oryzae_c]. L-histidinal:NAD+ oxidoreductase (EC 1.1.1.23), encoded by oryzae_NC_016616_1_1468097_1469386.
- 2 H+0 [oryzae_c] + L-Glutamate0 [oryzae_c] + D-erythro-imidazol-glycerol-phosphate0 [oryzae_c] + AICAR0 [oryzae_c] + 0.01 oryzae_IG3PS_oryzae_c upper bound [fraction_reaction] <=> L-Glutamine0 [oryzae_c] + phosphoribulosylformimino-AICAR-phosphate0 [oryzae_c] + 0.01 oryzae_IG3PS_oryzae_c lower bound [fraction_reaction]. R04558 (EC 4.3.2.10), encoded by oryzae_NC_016616_1_1472448_1473083 and oryzae_NC_016616_1_1473881_1474633.
- H+0 [oryzae_c] + phosphoribosylformiminoaicar-phosphate0 [oryzae_c] + 0.01 oryzae_PRICIh_oryzae_c upper bound [fraction_reaction] <=> phosphoribulosylformimino-AICAR-phosphate0 [oryzae_c] + 0.01 oryzae_PRICIh_oryzae_c lower bound [fraction_reaction]. N-(5'-Phospho-D-ribosylformimino)-5-amino-1- (5''-phospho-D-ribosyl)-4-imidazolecarboxamide ketol-isomerase (EC 5.3.1.16), encoded by oryzae_NC_016616_1_1473135_1473860.
- H2O0 [oryzae_c] + Phosphoribosyl-ATP0 [oryzae_c] + 0.01 oryzae_PRADPh_oryzae_c upper bound [fraction_reaction] => PPi0 [oryzae_c] + 2 H+0 [oryzae_c] + Phosphoribosyl-AMP0 [oryzae_c]. Phosphoribosyl-ATP pyrophosphohydrolase (EC 3.6.1.31), no gene assigned.
- H2O0 [oryzae_c] + Phosphoribosyl-AMP0 [oryzae_c] + 0.01 oryzae_PRACHh_oryzae_c upper bound [fraction_reaction] <=> phosphoribosylformiminoaicar-phosphate0 [oryzae_c] + 0.01 oryzae_PRACHh_oryzae_c lower bound [fraction_reaction]. 1-(5-phospho-D-ribosyl)-AMP 1,6-hydrolase (EC 3.5.4.19), encoded by oryzae_NC_016616_1_1474653_1475042.
- 2-Oxoglutarate0 [oryzae_c] + L-histidinol-phosphate0 [oryzae_c] + 0.01 oryzae_AOOA_oryzae_c upper bound [fraction_reaction] <=> L-Glutamate0 [oryzae_c] + imidazole acetol-phosphate0 [oryzae_c] + 0.01 oryzae_AOOA_oryzae_c lower bound [fraction_reaction]. 5-Amino-2-oxopentanoate:2-oxoglutarate aminotransferase (EC 2.6.1.9), encoded by oryzae_NC_016616_1_1471735_1470677.
- D-erythro-imidazol-glycerol-phosphate0 [oryzae_c] + 0.01 oryzae_IGPDH_oryzae_c upper bound [fraction_reaction] => H2O0 [oryzae_c] + imidazole acetol-phosphate0 [oryzae_c]. D-erythro-1-(Imidazol-4-yl)glycerol 3-phosphate hydro-lyase (EC 4.2.1.19), encoded by oryzae_NC_016616_1_1471858_1472445.
- H2O0 [oryzae_c] + 2 NAD0 [oryzae_c] + L-Histidinol0 [oryzae_c] + 0.01 oryzae_HDH_oryzae_c upper bound [fraction_reaction] => 3 H+0 [oryzae_c] + 2 NADH0 [oryzae_c] + L-Histidine0 [oryzae_c]. L-Histidinol:NAD+ oxidoreductase (EC 1.1.1.23), encoded by oryzae_NC_016616_1_1468097_1469386.
- H2O0 [oryzae_c] + L-histidinol-phosphate0 [oryzae_c] + 0.01 oryzae_HISTP_oryzae_c upper bound [fraction_reaction] => Phosphate0 [oryzae_c] + L-Histidinol0 [oryzae_c]. L-Histidinol-phosphate phosphohydrolase (EC 3.1.3.15), encoded by oryzae_NC_016616_1_1580151_1579492.

Subsystem: L-histidine biosynthesis